A KEGG organism pathway
Organism: Chlamydia pneumoniae LPCoLN (Prokaryotes > Bacteria > Chlamydiota > Chlamydia)
Projected from a reference pathway through KEGG orthologs, so not all of it need apply to this organism.
Only part of this genome's gene assignments is listed here.

[Genes]
- trmU (CPK_ORF00949): tRNA (5-methylaminomethyl-2-thiouridylate)-methyltransferase [K00566; EC 2.8.1.13]
- CPK_ORF00268: aminotransferase, class V [K04487; EC 2.8.1.7]
- CPK_ORF00906: aminotransferase, class V [K04487; EC 2.8.1.7]

This pathway is Sulfur relay system - Chlamydia pneumoniae LPCoLN.
KEGG pathway clp04122
Class: Genetic Information Processing > Folding, sorting and degradation

Ubiquitin and ubiquitin-like proteins (Ubls) are signalling messengers that control many cellular functions, such as cell proliferation, apoptosis, and DNA repair. It is suggested that Ub-protein modification evolved from prokaryotic sulfurtransfer systems. Molybdenum cofactor (Moco) and thiamin are sulfur-containing cofactors whose biosynthesis includes a key sulfur transfer step that uses unique sulfur carrier proteins, MoaD and ThiS. Ubiquitin, MoaD, and ThiS are all structurally related proteins whose C-termini are activated through adenylation by homologous E1-like enzymes. s2T biosynthesis may share similar chemistry with Moco and thiamin synthesis. In Saccharomyces cerevisiae, Urm1 and Uba4 function as part of a ubl protein conjugation system, though they have sequence homology to bacterial sulfur-transfer enzymes and the ability to function in sulfur transfer.
